De Novo Triacylglycerol Biosynthesis TG(16:0/18:4(6Z,9Z,12Z,15Z)/22:5(4Z,7Z,10Z,13Z,16Z)) (SMP0018138, PW019013)

Organism: Homo sapiens
Category: Metabolic

Reactions and transport:
1. NADH + Dihydroxyacetone phosphate + Hydrogen Ion => NAD + Glycerol 3-phosphate; catalyst: Glycerol-3-phosphate dehydrogenase [NAD(+)], cytoplasmic (GPD1)
2. Palmityl-CoA + Glycerol 3-phosphate => Coenzyme A + LPA(16:0/0:0); catalyst: Glycerol-3-phosphate acyltransferase 1, mitochondrial (GPAM)
3. LPA(16:0/0:0) + Stearidonoyl-CoA => Coenzyme A + PA(16:0/18:4(6Z,9Z,12Z,15Z)); catalyst: 1-acyl-sn-glycerol-3-phosphate acyltransferase alpha (AGPAT1)
4. PA(16:0/18:4(6Z,9Z,12Z,15Z)) + Water => DG(16:0/18:4(6Z,9Z,12Z,15Z)/0:0) + Phosphate; catalyst: Phosphatidate phosphatase LPIN1 (LPIN1)
5. DG(16:0/18:4(6Z,9Z,12Z,15Z)/0:0) + Osbondoyl-CoA => Coenzyme A + TG(16:0/18:4(6Z,9Z,12Z,15Z)/22:5(4Z,7Z,10Z,13Z,16Z)); catalyst: Diacylglycerol O-acyltransferase 1 (DGAT1)

Linked pathways:
Glycolysis via Dihydroxyacetone phosphate

Proteins:
Glycerol-3-phosphate acyltransferase 1, mitochondrial (GPAM, Q9HCL2); Glycerol-3-phosphate dehydrogenase [NAD(+)], cytoplasmic (GPD1, P21695); 1-acyl-sn-glycerol-3-phosphate acyltransferase alpha (AGPAT1, Q99943); Diacylglycerol O-acyltransferase 1 (DGAT1, O75907); Phosphatidate phosphatase LPIN1 (LPIN1, Q14693)

Metabolites:
Coenzyme A; DG(16:0/18:4(6Z,9Z,12Z,15Z)/0:0); Dihydroxyacetone phosphate; Glycerol 3-phosphate; Hydrogen Ion; LPA(16:0/0:0); NAD; NADH; Osbondoyl-CoA; PA(16:0/18:4(6Z,9Z,12Z,15Z)); Palmityl-CoA; Phosphate; Stearidonoyl-CoA; TG(16:0/18:4(6Z,9Z,12Z,15Z)/22:5(4Z,7Z,10Z,13Z,16Z)); Water

Description:
A triglyceride (TG, triacylglycerol, TAG, or triacylglyceride) is an ester derived from glycerol and three fatty acids. Triglycerides are the main constituents of body fat in humans and other animals, as well as vegetable fat. They are also present in the blood to enable the bidirectional transference of adipose fat and blood glucose from the liver, and are a major component of human skin oils. (Wikipedia) De novo biosynthesis of triglycerides is also known as the phosphatidic acid pathway, and it is mainly associated with the liver and adipose tissue. All membrane-localized enzymes are coloured dark green in the image. First, dihydroxyacetone phosphate (or glycerone phosphate) from glycolysis is used by the cytosolic enzyme glycerol-3-phosphate dehydrogenase [NAD(+)] to synthesize sn-glycerol 3-phosphate. Second, the mitochondrial outer membrane enzyme glycerol-3-phosphate acyltransferase esterifies an acyl-group to the sn-1 position of sn-glycerol 3-phosphate to form 1-acyl-sn-glycerol 3-phosphate (lysophosphatidic acid or LPA). The next three steps are localized to the endoplasmic reticulum membrane. The enzyme 1-acyl-sn-glycerol-3-phosphate acyltransferase converts LPA into phosphatidic acid (1,2-diacyl-sn-glycerol 3-phosphate) by esterifying an acyl-group to the sn-2 position of the glycerol backbone. Next, magnesium-dependent phosphatidate phosphatase catalyzes the conversion of phosphatidic acid into diacylglycerol. Last, the enzyme diacylglycerol O-acyltransferase synthesizes triacylglycerol from diacylglycerol and a fatty acyl-CoA.

References:
PMID 18238778, PMID 21873652, PMID 16214399, PMID 8944226, PMID 24549054, PMID 7772607, PMID 14702039, PMID 17974005